Tyrosine metabolism in Pseudomonas putida KT2440
Subsystem of Pseudomonas_SEED_model (SystemsBioinformatics/pub-data), a genome-scale metabolic model of Pseudomonas putida KT2440. It holds 9 reactions and 12 genes.
The model file names no subsystems; reactions are grouped by the subsystem or pathway that their identifiers have in BiGG, VMH, KEGG or MetaCyc, so a group may be only a fragment of its pathway.

1. L Dopachrome delta7 delta2 isomerase, EC 5.3.3.12
   L-Dopachrome <=> DHICA  (cytosol_0)
   Genes: PP_2513
   Note: PROTEIN_ASSOCIATION:PP_2513

2. Homogentisate oxygen 1 2 oxidoreductase decyclizing, EC 1.13.11.5
   O2 + Homogentisate <=> H+ + 4-Maleylacetoacetate  (cytosol_0)
   Genes: PP_4621
   Note: PROTEIN_ASSOCIATION:PP_4621

3. L tyrosine carboxy lyase tyramine forming, EC 4.1.1.25, 4.1.1.28
   H+ + L-Tyrosine => CO2 + Tyramine  (cytosol_0)
   Genes: PP_2552 or PP_1505
   Note: PROTEIN_ASSOCIATION:(PP_2552 or PP_1505)

4. Tyramine oxygen oxidoreductasedeaminatingflavin containing, EC 1.4.3.21, 1.4.3.4, 1.4.3.6
   H2O + O2 + Tyramine => NH3 + H2O2 + 4-Hydroxyphenylacetaldehyde  (cytosol_0)
   Genes: PP_4155
   Note: PROTEIN_ASSOCIATION:PP_4155

5. 2 4 dihydroxyhept 2 enedioate hydro lyase, EC 4.2.1.-
   H2O + 2-Hydroxyhepta-2,4-dienedioate <=> 2,4-Dihydroxyhept-2-enedioate  (cytosol_0)
   Genes: PP_3358
   Note: PROTEIN_ASSOCIATION:PP_3358

6. R04132, EC 4.2.1.-
   2,4-Dihydroxyhept-2-enedioate => H2O + 2-Oxohept-3-enedioate  (cytosol_0)
   Genes: PP_3358
   Note: PROTEIN_ASSOCIATION:PP_3358

7. 3 4 Dihydroxy L phenylalanine carboxy lyase, EC 4.1.1.25, 4.1.1.28
   H+ + L-Dopa <=> CO2 + Dopamine  (cytosol_0)
   Genes: PP_1505
   Note: PROTEIN_ASSOCIATION:PP_1505

8. 4 2 Aminoethyl 1 2 benzenediol oxygen oxidoreductasedeaminatingflavin containing, EC 1.4.3.21, 1.4.3.4, 1.4.3.6
   H2O + O2 + Dopamine <=> NH3 + H2O2 + Protocatechuatealdehyde  (cytosol_0)
   Genes: PP_4155
   Note: PROTEIN_ASSOCIATION:PP_4155

9. 3 4 dihydroxyphenylethyleneglycol NAD plus oxidoreductase, EC 1.1.1.1
   NAD + 3,4-Dihydroxyphenylethyleneglycol <=> H+ + NADH + 3,4-Dihydroxymandelaldehyde  (cytosol_0)
   Genes: PP_2650 or PP_2049 or PP_2682 or PP_3839 or PP_4760 or PP_2426
   Note: PROTEIN_ASSOCIATION:(PP_2650 or PP_2049 or PP_2682 or PP_3839 or PP_4760 or PP_2426)